AGORA2 Salmonella enterica subsp enterica serovar Agona str 35 H 08: Nucleotide salvage pathway
Organism: Salmonella enterica subsp enterica serovar Agona str 35 H 08
4 reactions and 6 genes.

- Adenine + 5-Phospho-alpha-D-ribose 1-diphosphate -> AMP + Diphosphate in the cytosol. Adenine Phosphoribosyltransferase (EC 2.4.2.7, 2.4.2.8), encoded by WP_000127350.1 or SA35_RS12375.
- Guanine + 5-Phospho-alpha-D-ribose 1-diphosphate -> GMP + Diphosphate in the cytosol. Guanine Phosphoribosyltransferase (EC 2.4.2.22, 2.4.2.7, 2.4.2.8), encoded by SA35_RS26755 or SA35_RS10060.
- Hypoxanthine + 5-Phospho-alpha-D-ribose 1-diphosphate -> IMP + Diphosphate in the cytosol. Hypoxanthine Phosphoribosyltransferase (Hypoxanthine) (EC 2.4.2.8), encoded by SA35_RS26755.
- 5-Phospho-alpha-D-ribose 1-diphosphate + uracil -> Diphosphate + UMP in the cytosol. uracil phosphoribosyltransferase (EC 2.4.2.9), encoded by (WP_000706208.1 or SA35_RS20480) and unknown gene.